A KEGG organism pathway
Organism: Staphylococcus aureus MS4 (Prokaryotes > Bacteria > Bacilli > Staphylococcus)
Projected from a reference pathway through KEGG orthologs, so not all of it need apply to this organism.

## Reaction sequence 1
(1) alpha-D-Glucose => alpha-D-Glucose 6-phosphate. ATP + alpha-D-Glucose <=> ADP + alpha-D-Glucose 6-phosphate (R01786, EC 2.7.1.2). Catalysed by glucokinase: NI36_08345.
(2) alpha-D-Glucose 6-phosphate <=> D-Fructose 6-phosphate (R13199, EC 5.3.1.9). Catalysed by glucose-6-phosphate isomerase: NI36_04555.
(3) D-Fructose 6-phosphate => D-Fructose 1,6-bisphosphate. ATP + D-Fructose 6-phosphate <=> ADP + D-Fructose 1,6-bisphosphate (R00756, EC 2.7.1.11). Catalysed by 6-phosphofructokinase 1: NI36_09090.
(4) D-Fructose 1,6-bisphosphate <=> Glycerone phosphate + D-Glyceraldehyde 3-phosphate (R01068, EC 4.1.2.13). Catalysed by fructose-bisphosphate aldolase, class I: NI36_13065; fructose-bisphosphate aldolase, class II: NI36_10430.
(5) Glycerone phosphate <=> D-Glyceraldehyde 3-phosphate. D-Glyceraldehyde 3-phosphate <=> Glycerone phosphate (R01015, EC 5.3.1.1). Catalysed by triosephosphate isomerase (TIM): tpiA (NI36_03940).
(6) D-Glyceraldehyde 3-phosphate <=> 3-Phospho-D-glyceroyl phosphate. D-Glyceraldehyde 3-phosphate + Orthophosphate + NAD+ <=> 3-Phospho-D-glyceroyl phosphate + NADH + H+ (R01061, EC 1.2.1.12, 1.2.1.59). Catalysed by glyceraldehyde 3-phosphate dehydrogenase (phosphorylating): NI36_03930; glyceraldehyde-3-phosphate dehydrogenase (NAD(P)+) (phosphorylating): NI36_09030. Alternatively: D-Glyceraldehyde 3-phosphate + Orthophosphate + NADP+ <=> 3-Phospho-D-glyceroyl phosphate + NADPH + H+ (R01063, EC 1.2.1.59). Catalysed by glyceraldehyde-3-phosphate dehydrogenase (NAD(P)+) (phosphorylating): NI36_09030.
(7) 3-Phospho-D-glyceroyl phosphate <=> 3-Phospho-D-glycerate. ATP + 3-Phospho-D-glycerate <=> ADP + 3-Phospho-D-glyceroyl phosphate (R01512, EC 2.7.2.3). Catalysed by phosphoglycerate kinase: NI36_03935.
(8) 3-Phospho-D-glycerate <=> 2-Phospho-D-glycerate. 2-Phospho-D-glycerate <=> 3-Phospho-D-glycerate (R01518, EC 5.4.2.11, 5.4.2.12). Catalysed by 2,3-bisphosphoglycerate-dependent phosphoglycerate mutase: NI36_01805, gpmA (NI36_11975); 2,3-bisphosphoglycerate-independent phosphoglycerate mutase: NI36_03945.
(9) 2-Phospho-D-glycerate <=> Phosphoenolpyruvate. 2-Phospho-D-glycerate <=> Phosphoenolpyruvate + H2O (R00658, EC 4.2.1.11). Catalysed by enolase 1/2/3: eno (NI36_03950).
(10) Phosphoenolpyruvate => Pyruvate. ATP + Pyruvate <=> ADP + Phosphoenolpyruvate (R00200, EC 2.7.1.40). Catalysed by pyruvate kinase: NI36_09085.

## Reaction sequence 2
(1) Oxaloacetate => Phosphoenolpyruvate. ATP + Oxaloacetate <=> ADP + Phosphoenolpyruvate + CO2 (R00341, EC 4.1.1.49). Catalysed by phosphoenolpyruvate carboxykinase (ATP): NI36_09575.
(2) Phosphoenolpyruvate <=> 2-Phospho-D-glycerate. Reaction R00658 (eno), as in step 9 of reaction sequence 1.
(3) 2-Phospho-D-glycerate <=> 3-Phospho-D-glycerate. Reaction R01518 (NI36_01805, gpmA, NI36_03945), as in step 8 of reaction sequence 1.
(4) 3-Phospho-D-glycerate <=> 3-Phospho-D-glyceroyl phosphate. Reaction R01512 (NI36_03935), as in step 7 of reaction sequence 1.
(5) 3-Phospho-D-glyceroyl phosphate <=> D-Glyceraldehyde 3-phosphate. Reaction R01061 (NI36_03930, NI36_09030), as in step 6 of reaction sequence 1. Alternatively: Reaction R01063 (NI36_09030), as in step 6 of reaction sequence 1.
(6) D-Glyceraldehyde 3-phosphate <=> Glycerone phosphate. Reaction R01015 (tpiA), as in step 5 of reaction sequence 1.
(7) Glycerone phosphate + D-Glyceraldehyde 3-phosphate <=> D-Fructose 1,6-bisphosphate. Reaction R01068 (NI36_13065, NI36_10430), as in step 4 of reaction sequence 1.
(8) D-Fructose 1,6-bisphosphate => D-Fructose 6-phosphate. D-Fructose 1,6-bisphosphate + H2O <=> D-Fructose 6-phosphate + Orthophosphate (R00762, EC 3.1.3.11). Catalysed by fructose-1,6-bisphosphatase III: NI36_12565.

## Reaction sequence 3
(1) Pyruvate + Thiamin diphosphate => 2-(alpha-Hydroxyethyl)thiamine diphosphate. Pyruvate + Thiamin diphosphate <=> 2-(alpha-Hydroxyethyl)thiamine diphosphate + CO2 (R00014, EC 1.2.4.1). Catalysed by pyruvate dehydrogenase E1 component subunit alpha: NI36_05250; pyruvate dehydrogenase E1 component subunit beta: NI36_05255.
(2) 2-(alpha-Hydroxyethyl)thiamine diphosphate + Enzyme N6-(lipoyl)lysine <=> [Dihydrolipoyllysine-residue acetyltransferase] S-acetyldihydrolipoyllysine + Thiamin diphosphate (R03270, EC 1.2.4.1). Catalysed by pyruvate dehydrogenase E1 component subunit alpha: NI36_05250; pyruvate dehydrogenase E1 component subunit beta: NI36_05255.
(3) [Dihydrolipoyllysine-residue acetyltransferase] S-acetyldihydrolipoyllysine <=> Acetyl-CoA + Enzyme N6-(dihydrolipoyl)lysine. Acetyl-CoA + Enzyme N6-(dihydrolipoyl)lysine <=> CoA + [Dihydrolipoyllysine-residue acetyltransferase] S-acetyldihydrolipoyllysine (R02569, EC 2.3.1.12). Catalysed by pyruvate dehydrogenase E2 component (dihydrolipoyllysine-residue acetyltransferase): NI36_05260.
  Alternative to steps 1-3: Pyruvate => Acetyl-CoA. Pyruvate + CoA + NAD+ <=> Acetyl-CoA + CO2 + NADH + H+ (R00209, EC 1.2.1.104). Catalysed by pyruvate dehydrogenase E1 component subunit alpha: NI36_05250; pyruvate dehydrogenase E1 component subunit beta: NI36_05255; dihydrolipoyl dehydrogenase: NI36_08200, NI36_05265; pyruvate dehydrogenase E2 component (dihydrolipoyllysine-residue acetyltransferase): NI36_05260. Alternatively: 2 Reduced ferredoxin + Acetyl-CoA + CO2 + 2 H+ <=> 2 Oxidized ferredoxin + Pyruvate + CoA (R01196, EC 1.2.7.11). Catalysed by 2-oxoglutarate/2-oxoacid ferredoxin oxidoreductase subunit alpha: NI36_06295; 2-oxoglutarate/2-oxoacid ferredoxin oxidoreductase subunit beta: NI36_06300.
(4) Enzyme N6-(dihydrolipoyl)lysine <=> Enzyme N6-(lipoyl)lysine. Enzyme N6-(dihydrolipoyl)lysine + NAD+ <=> Enzyme N6-(lipoyl)lysine + NADH + H+ (R07618, EC 1.8.1.4). Catalysed by dihydrolipoyl dehydrogenase: NI36_08200, NI36_05265.

## Further reactions
  alpha-D-Glucose <=> beta-D-Glucose (R01602, EC 5.1.3.3). Catalysed by aldose 1-epimerase: NI36_11550.
  beta-D-Glucose => beta-D-Glucose 6-phosphate. ATP + beta-D-Glucose <=> ADP + beta-D-Glucose 6-phosphate (R01600, EC 2.7.1.2). Catalysed by glucokinase: NI36_08345.
  alpha-D-Glucose 6-phosphate <=> beta-D-Glucose 6-phosphate (R02739, EC 5.3.1.9). Catalysed by glucose-6-phosphate isomerase: NI36_04555.
  alpha-D-Glucose 6-phosphate <=> beta-D-Fructose 6-phosphate (R02740, EC 5.3.1.9). Catalysed by glucose-6-phosphate isomerase: NI36_04555.
  Acetate => Acetyl-CoA. ATP + Acetate + CoA <=> AMP + Diphosphate + Acetyl-CoA (R00235, EC 6.2.1.1). Catalysed by acetyl-CoA synthetase: NI36_09290, NI36_13080.
  Acetaldehyde <=> Acetate. Acetaldehyde + NAD+ + H2O <=> Acetate + NADH + H+ (R00710, EC 1.2.1.3). Catalysed by aldehyde dehydrogenase (NAD+): NI36_00770, NI36_10415.
  (S)-Lactate <=> Pyruvate. (S)-Lactate + NAD+ <=> Pyruvate + NADH + H+ (R00703, EC 1.1.1.27). Catalysed by L-lactate dehydrogenase: NI36_01095, NI36_13040.
  Ethanol <=> Acetaldehyde. Ethanol + NAD+ <=> Acetaldehyde + NADH + H+ (R00754, EC 1.1.1.1). Catalysed by acetaldehyde dehydrogenase / alcohol dehydrogenase: NI36_00675; alcohol dehydrogenase, propanol-preferring: adhP (NI36_03035).
  D-Glucose 1-phosphate <=> alpha-D-Glucose 6-phosphate (R00959, EC 5.4.2.2). Catalysed by phosphoglucomutase: NI36_12410.
  D-Glucose => alpha-D-Glucose 6-phosphate. Protein N(pi)-phospho-L-histidine + D-Glucose <=> Protein histidine + alpha-D-Glucose 6-phosphate (R02738, EC 2.7.1.199). Catalysed by sugar PTS system EIIA component: NI36_07025; maltose/glucose PTS system EIICB component: NI36_01105; glucose PTS system EIICBA or EIICB component: NI36_00865, NI36_12690.
  Salicin => Salicin 6-phosphate. Protein N(pi)-phospho-L-histidine + Salicin <=> Protein histidine + Salicin 6-phosphate (R04394, EC 2.7.1.-). Catalysed by sugar PTS system EIIA component: NI36_07025.
  Salicin 6-phosphate => beta-D-Glucose 6-phosphate. Salicin 6-phosphate + H2O <=> Salicyl alcohol + beta-D-Glucose 6-phosphate (R05134, EC 3.2.1.86). Catalysed by 6-phospho-beta-glucosidase: NI36_01230.
  Arbutin => Arbutin 6-phosphate. Protein N(pi)-phospho-L-histidine + Arbutin <=> Protein histidine + Arbutin 6-phosphate (R05132, EC 2.7.1.-). Catalysed by sugar PTS system EIIA component: NI36_07025.
  Arbutin 6-phosphate => beta-D-Glucose 6-phosphate. Arbutin 6-phosphate + H2O <=> Hydroquinone + beta-D-Glucose 6-phosphate (R05133, EC 3.2.1.86). Catalysed by 6-phospho-beta-glucosidase: NI36_01230.

## Compounds on the reference map, across all species
Pyruvate; Acetyl-CoA; D-Glucose; Acetate; Oxaloacetate; Thiamin diphosphate; Phosphoenolpyruvate; Acetaldehyde; D-Fructose 6-phosphate; D-Glucose 1-phosphate; Glycerone phosphate; D-Glyceraldehyde 3-phosphate; (S)-Lactate; 3-Phospho-D-glycerate; beta-D-Glucose; 3-Phospho-D-glyceroyl phosphate; alpha-D-Glucose; D-Fructose 1,6-bisphosphate; Ethanol; 2-Phospho-D-glycerate; alpha-D-Glucose 6-phosphate; 2,3-Bisphospho-D-glycerate; beta-D-Glucose 6-phosphate; Salicin; 2-(alpha-Hydroxyethyl)thiamine diphosphate; Arbutin; Arbutin 6-phosphate; Salicin 6-phosphate; Enzyme N6-(lipoyl)lysine; Enzyme N6-(dihydrolipoyl)lysine; [Dihydrolipoyllysine-residue acetyltransferase] S-acetyldihydrolipoyllysine

Name of this pathway: Glycolysis / Gluconeogenesis - Staphylococcus aureus MS4
KEGG pathway sams00010
Class: Metabolism > Carbohydrate metabolism

Glycolysis is the process of converting glucose into pyruvate and generating small amounts of ATP (energy) and NADH (reducing power). It is a central pathway that produces important precursor metabolites: six-carbon compounds of glucose-6P and fructose-6P and three-carbon compounds of glycerone-P, glyceraldehyde-3P, glycerate-3P, phosphoenolpyruvate, and pyruvate. Acetyl-CoA, another important precursor metabolite, is produced by oxidative decarboxylation of pyruvate. When the enzyme genes of this pathway are examined in completely sequenced genomes, the reaction steps of three-carbon compounds from glycerone-P to pyruvate form a conserved core module, which is found in almost all organisms and which sometimes contains operon structures in bacterial genomes. Gluconeogenesis is a synthesis pathway of glucose from noncarbohydrate precursors. It is essentially a reversal of glycolysis with minor variations of alternative paths.

## Modules complete in this genome
  Glycolysis, core module involving three-carbon compounds (M00002)
  Gluconeogenesis, oxaloacetate => fructose-6P (M00003)
  Glycolysis (Embden-Meyerhof pathway), glucose => pyruvate (M00001)
  Pyruvate oxidation, pyruvate => acetyl-CoA (M00307)

## Related pathways
  Citrate cycle (TCA cycle); Pentose phosphate pathway; Starch and sucrose metabolism; Pyruvate metabolism; Propanoate metabolism; Carbon fixation by Calvin cycle
